Model Exported from COBRA Toolbox (emilpaulitz/PCM): MetaCyc:NAD salvage (plants)
Organism: Arabidopsis thaliana
5 reactions and 36 genes.

1. NAD+ phosphohydrolase, EC 3.6.1.22, 3.6.1.9
   H2O, water + NAD+ → Adenosine 5-monophosphate + 2 H+, proton + Nicotinamide D-ribonucleotide  (chloroplast)
   Genes: NUDX19 [At5g20070]
   Note: Imported from aragem model, gpr from Uniprot

2. nicotinamide amidohydrolase, EC 3.5.1.19
   H2O, water + H+, proton + Nicotinamide → Ammonia + Nicotinate  (chloroplast)
   Genes: GRMZM2G022192_T01.CDS or GRMZM5G819320_T01.CDS or GRMZM2G022192_T03.CDS or GRMZM5G819320_T02.CDS or GRMZM2G022192_T02.CDS or GRMZM2G443495_T02.CDS or GRMZM2G053466_T07.CDS or GRMZM2G169087_T01.CDS or GRMZM2G117614_T01.CDS or GRMZM2G053466_T08.CDS or GRMZM2G117614_T04.CDS or GRMZM2G111309_T01.CDS or GRMZM2G053466_T04.CDS or GRMZM2G443495_T04.CDS or GRMZM2G443495_T05.CDS or GRMZM2G159542_T02.CDS or GRMZM2G117614_T03.CDS or GRMZM2G443495_T01.CDS or GRMZM2G053466_T03.CDS or GRMZM2G159542_T01.CDS or GRMZM2G053466_T01.CDS or GRMZM2G053466_T02.CDS or GRMZM2G103825_T01.CDS or GRMZM2G023023_T01.CDS or GRMZM2G053466_T06.CDS or GRMZM2G443495_T03.CDS or GRMZM2G117614_T02.CDS or GRMZM2G053466_T05.CDS
   Note: Evidence and GPR from Uniprot or BRENDA

3. 5-phospho-alpha-D-ribose 1-diphosphate:nicotinate ligase (ADP, diphosphate-forming), EC 6.3.4.21
   H2O, water + Adenosine 5-triphosphate + 5-Phosphoribosyl 1-pyrophosphate + Nicotinate → Adenosine 5-diphosphate + Orthophosphate + Diphosphate, Pyrophosphate + H+, proton + Nicotinic acid ribonucleotide  (chloroplast)
   Genes: Potri.007G045400 or Potri.005G139800
   Note: Evidence and GPR from Uniprot or BRENDA

4. ATP:nicotinamide-nucleotide adenylyltransferase, EC 2.7.7.1, 2.7.7.18
   Adenosine 5-triphosphate + H+, proton + Nicotinic acid ribonucleotide → Diphosphate, Pyrophosphate + Deamino-NAD+  (chloroplast)
   Genes: Potri.005G032300 or Potri.013G021900 or Potri.T047200
   Note: Evidence and GPR from Uniprot or BRENDA

5. deamido-NAD+:L-glutamine amido-ligase (AMP-forming), EC 6.3.5.1
   H2O, water + Adenosine 5-triphosphate + Glutamine + Deamino-NAD+ → NAD+ + Diphosphate, Pyrophosphate + Adenosine 5-monophosphate + Glutamate + H+, proton  (chloroplast)
   Genes: Potri.003G143700 or Potri.001G087400
   Note: Evidence and GPR from Uniprot or BRENDA

Genes: NUDX19, GRMZM2G022192_T01.CDS, GRMZM5G819320_T01.CDS, GRMZM2G022192_T03.CDS, GRMZM5G819320_T02.CDS, GRMZM2G022192_T02.CDS, GRMZM2G443495_T02.CDS, GRMZM2G053466_T07.CDS, GRMZM2G169087_T01.CDS, GRMZM2G117614_T01.CDS, GRMZM2G053466_T08.CDS, GRMZM2G117614_T04.CDS, GRMZM2G111309_T01.CDS, GRMZM2G053466_T04.CDS, GRMZM2G443495_T04.CDS, GRMZM2G443495_T05.CDS, GRMZM2G159542_T02.CDS, GRMZM2G117614_T03.CDS, GRMZM2G443495_T01.CDS, GRMZM2G053466_T03.CDS, GRMZM2G159542_T01.CDS, GRMZM2G053466_T01.CDS, GRMZM2G053466_T02.CDS, GRMZM2G103825_T01.CDS, GRMZM2G023023_T01.CDS, GRMZM2G053466_T06.CDS, GRMZM2G443495_T03.CDS, GRMZM2G117614_T02.CDS, GRMZM2G053466_T05.CDS, Potri.003G143700, Potri.001G087400, Potri.007G045400, Potri.005G139800, Potri.005G032300, Potri.013G021900, Potri.T047200